A KEGG organism pathway
Organism: Dehalococcoides mccartyi BAV1 (Prokaryotes > Bacteria > Chloroflexota > Dehalococcoides) (part 1 of 2)
Projected from a reference pathway through KEGG orthologs, so not all of it need apply to this organism.

Reaction sequence 1:
1) Pyruvate <=> (S)-2-Acetolactate. (S)-2-Acetolactate + CO2 <=> 2 Pyruvate (R00226, EC 2.2.1.6). Catalysed by acetolactate synthase I/II/III large subunit: DehaBAV1_0752; acetolactate synthase I/III small subunit: DehaBAV1_0751.
2) (S)-2-Acetolactate <=> 3-Hydroxy-3-methyl-2-oxobutanoic acid (R05071, EC 1.1.1.86). Catalysed by ketol-acid reductoisomerase: DehaBAV1_0750.
3) 3-Hydroxy-3-methyl-2-oxobutanoic acid <=> (R)-2,3-Dihydroxy-3-methylbutanoate. (R)-2,3-Dihydroxy-3-methylbutanoate + NADP+ <=> 3-Hydroxy-3-methyl-2-oxobutanoic acid + NADPH + H+ (R04440, EC 1.1.1.86). Catalysed by ketol-acid reductoisomerase: DehaBAV1_0750.
  Alternative to steps 2-3: (S)-2-Acetolactate => (R)-2,3-Dihydroxy-3-methylbutanoate. (R)-2,3-Dihydroxy-3-methylbutanoate + NADP+ <=> (S)-2-Acetolactate + NADPH + H+ (R04439, EC 1.1.1.86). Catalysed by ketol-acid reductoisomerase: DehaBAV1_0750.
4) (R)-2,3-Dihydroxy-3-methylbutanoate <=> 3-Methyl-2-oxobutanoic acid. (R)-2,3-Dihydroxy-3-methylbutanoate <=> 3-Methyl-2-oxobutanoic acid + H2O (R04441, EC 4.2.1.9). Catalysed by dihydroxy-acid dehydratase: DehaBAV1_0753.
5) 3-Methyl-2-oxobutanoic acid <=> L-Valine. L-Valine + 2-Oxoglutarate <=> 3-Methyl-2-oxobutanoic acid + L-Glutamate (R01214, EC 2.6.1.42). Catalysed by branched-chain amino acid aminotransferase: DehaBAV1_0009.
6) New starting compound: 2-Oxobutanoate <=> (S)-2-Aceto-2-hydroxybutanoate. Pyruvate + 2-Oxobutanoate <=> (S)-2-Aceto-2-hydroxybutanoate + CO2 (R08648, EC 2.2.1.6). Catalysed by acetolactate synthase I/II/III large subunit: DehaBAV1_0752; acetolactate synthase I/III small subunit: DehaBAV1_0751.
7) (S)-2-Aceto-2-hydroxybutanoate <=> (R)-3-Hydroxy-3-methyl-2-oxopentanoate (R05069, EC 1.1.1.86). Catalysed by ketol-acid reductoisomerase: DehaBAV1_0750.
8) (R)-3-Hydroxy-3-methyl-2-oxopentanoate <=> (R)-2,3-Dihydroxy-3-methylpentanoate. (R)-2,3-Dihydroxy-3-methylpentanoate + NADP+ <=> (R)-3-Hydroxy-3-methyl-2-oxopentanoate + NADPH + H+ (R05068, EC 1.1.1.86). Catalysed by ketol-acid reductoisomerase: DehaBAV1_0750.
9) (R)-2,3-Dihydroxy-3-methylpentanoate <=> (S)-3-Methyl-2-oxopentanoic acid. (R)-2,3-Dihydroxy-3-methylpentanoate <=> (S)-3-Methyl-2-oxopentanoic acid + H2O (R05070, EC 4.2.1.9). Catalysed by dihydroxy-acid dehydratase: DehaBAV1_0753.
10) (S)-3-Methyl-2-oxopentanoic acid <=> L-Isoleucine. L-Isoleucine + 2-Oxoglutarate <=> (S)-3-Methyl-2-oxopentanoic acid + L-Glutamate (R02199, EC 2.6.1.42). Catalysed by branched-chain amino acid aminotransferase: DehaBAV1_0009.

Reaction sequence 2:
1) L-Aspartate <=> 4-Phospho-L-aspartate. ATP + L-Aspartate <=> ADP + 4-Phospho-L-aspartate (R00480, EC 2.7.2.4). Catalysed by aspartate kinase: DehaBAV1_1378.
2) 4-Phospho-L-aspartate <=> L-Aspartate 4-semialdehyde. L-Aspartate 4-semialdehyde + Orthophosphate + NADP+ <=> 4-Phospho-L-aspartate + NADPH + H+ (R02291, EC 1.2.1.11). Catalysed by aspartate-semialdehyde dehydrogenase: DehaBAV1_0863.
3) L-Aspartate 4-semialdehyde <=> (2S,4S)-4-Hydroxy-2,3,4,5-tetrahydrodipicolinate. L-Aspartate 4-semialdehyde + Pyruvate <=> (2S,4S)-4-Hydroxy-2,3,4,5-tetrahydrodipicolinate + H2O (R10147, EC 4.3.3.7). Catalysed by 4-hydroxy-tetrahydrodipicolinate synthase: DehaBAV1_0864.
4) (2S,4S)-4-Hydroxy-2,3,4,5-tetrahydrodipicolinate <=> 2,3,4,5-Tetrahydrodipicolinate. 2,3,4,5-Tetrahydrodipicolinate + NAD+ + H2O <=> (2S,4S)-4-Hydroxy-2,3,4,5-tetrahydrodipicolinate + NADH + H+ (R04198, EC 1.17.1.8). Catalysed by 4-hydroxy-tetrahydrodipicolinate reductase: DehaBAV1_0862. Alternatively: 2,3,4,5-Tetrahydrodipicolinate + NADP+ + H2O <=> (2S,4S)-4-Hydroxy-2,3,4,5-tetrahydrodipicolinate + NADPH + H+ (R04199, EC 1.17.1.8). Catalysed by 4-hydroxy-tetrahydrodipicolinate reductase: DehaBAV1_0862.
5) 2,3,4,5-Tetrahydrodipicolinate <=> LL-2,6-Diaminoheptanedioate. LL-2,6-Diaminoheptanedioate + 2-Oxoglutarate <=> 2,3,4,5-Tetrahydrodipicolinate + L-Glutamate + H2O (R07613, EC 2.6.1.83). Catalysed by LL-diaminopimelate aminotransferase: DehaBAV1_0669.
6) LL-2,6-Diaminoheptanedioate <=> meso-2,6-Diaminoheptanedioate (R02735, EC 5.1.1.7). Catalysed by diaminopimelate epimerase: DehaBAV1_0670.
7) meso-2,6-Diaminoheptanedioate <=> L-Lysine. meso-2,6-Diaminoheptanedioate <=> L-Lysine + CO2 (R00451, EC 4.1.1.20). Catalysed by diaminopimelate decarboxylase: DehaBAV1_0510.

Reaction sequence 3:
1) Chorismate <=> Anthranilate. Chorismate + Ammonia <=> Anthranilate + Pyruvate + H2O (R00985, EC 4.1.3.27). Catalysed by anthranilate synthase component I: DehaBAV1_1271; anthranilate synthase component II: DehaBAV1_1272. Alternatively: Chorismate + L-Glutamine <=> Anthranilate + Pyruvate + L-Glutamate (R00986, EC 4.1.3.27). Catalysed by anthranilate synthase component I: DehaBAV1_1271; anthranilate synthase component II: DehaBAV1_1272.
2) Anthranilate <=> N-(5-Phospho-D-ribosyl)anthranilate. N-(5-Phospho-D-ribosyl)anthranilate + Diphosphate <=> Anthranilate + 5-Phospho-alpha-D-ribose 1-diphosphate (R01073, EC 2.4.2.18). Catalysed by anthranilate phosphoribosyltransferase: DehaBAV1_0245, DehaBAV1_1273.
3) N-(5-Phospho-D-ribosyl)anthranilate <=> 1-(2-Carboxyphenylamino)-1-deoxy-D-ribulose 5-phosphate (R03509, EC 5.3.1.24). Catalysed by phosphoribosylanthranilate isomerase: DehaBAV1_1275.
4) 1-(2-Carboxyphenylamino)-1-deoxy-D-ribulose 5-phosphate <=> Indoleglycerol phosphate. 1-(2-Carboxyphenylamino)-1-deoxy-D-ribulose 5-phosphate <=> Indoleglycerol phosphate + CO2 + H2O (R03508, EC 4.1.1.48). Catalysed by indole-3-glycerol phosphate synthase: DehaBAV1_1274.
5) Indoleglycerol phosphate <=> L-Tryptophan. L-Serine + Indoleglycerol phosphate <=> L-Tryptophan + D-Glyceraldehyde 3-phosphate + H2O (R02722, EC 4.2.1.20). Catalysed by tryptophan synthase alpha chain: DehaBAV1_1278; tryptophan synthase beta chain: DehaBAV1_1277; tryptophan synthase beta chain: DehaBAV1_0917.

Reaction sequence 4:
1) 3-Methyl-2-oxobutanoic acid + Acetyl-CoA <=> alpha-Isopropylmalate. alpha-Isopropylmalate + CoA <=> Acetyl-CoA + 3-Methyl-2-oxobutanoic acid + H2O (R01213, EC 2.3.3.13). Catalysed by 2-isopropylmalate synthase: DehaBAV1_0744, DehaBAV1_0749.
2) alpha-Isopropylmalate <=> (2R,3S)-3-Isopropylmalate. alpha-Isopropylmalate <=> 2-Isopropylmaleate + H2O (R03968, EC 4.2.1.33). Catalysed by 3-isopropylmalate/(R)-2-methylmalate dehydratase large subunit: DehaBAV1_0425, DehaBAV1_0747; 3-isopropylmalate/(R)-2-methylmalate dehydratase small subunit: DehaBAV1_0426, DehaBAV1_0746. Then: (2R,3S)-3-Isopropylmalate <=> 2-Isopropylmaleate + H2O (R04001, EC 4.2.1.33). Catalysed by 3-isopropylmalate/(R)-2-methylmalate dehydratase large subunit: DehaBAV1_0425, DehaBAV1_0747; 3-isopropylmalate/(R)-2-methylmalate dehydratase small subunit: DehaBAV1_0426, DehaBAV1_0746.
3) (2R,3S)-3-Isopropylmalate => 4-Methyl-2-oxopentanoate. (2R,3S)-3-Isopropylmalate + NAD+ <=> (2S)-2-Isopropyl-3-oxosuccinate + NADH + H+ (R04426, EC 1.1.1.85). Catalysed by 3-isopropylmalate dehydrogenase: DehaBAV1_0745. Then: 4-Methyl-2-oxopentanoate + CO2 <=> (2S)-2-Isopropyl-3-oxosuccinate (R01652). Non-enzymatic.

Reaction sequence 5:
1) L-Serine <=> O-Acetyl-L-serine. L-Serine + Acetyl-CoA <=> O-Acetyl-L-serine + CoA (R00586, EC 2.3.1.30). Catalysed by serine O-acetyltransferase: DehaBAV1_1336.
2) O-Acetyl-L-serine + Hydrogen sulfide <=> L-Cysteine. O-Acetyl-L-serine + Hydrogen sulfide <=> L-Cysteine + Acetate (R00897, EC 2.5.1.47). Catalysed by cysteine synthase: DehaBAV1_0964.

Reaction sequence 6 (genes listed for only part of it):
1) GTP <=> 2,5-Diamino-6-(5-phospho-D-ribosylamino)pyrimidin-4(3H)-one. GTP + 4 H2O <=> Formate + 2,5-Diamino-6-(5-phospho-D-ribosylamino)pyrimidin-4(3H)-one + 2 Orthophosphate (R00425, EC 3.5.4.25). Catalysed by 3,4-dihydroxy 2-butanone 4-phosphate synthase / GTP cyclohydrolase II: DehaBAV1_0999.
2) 2,5-Diamino-6-(5-phospho-D-ribosylamino)pyrimidin-4(3H)-one <=> 5-Amino-6-(5'-phosphoribosylamino)uracil. 2,5-Diamino-6-(5-phospho-D-ribosylamino)pyrimidin-4(3H)-one + H2O <=> 5-Amino-6-(5'-phosphoribosylamino)uracil + Ammonia (R03459, EC 3.5.4.26). Catalysed by diaminohydroxyphosphoribosylaminopyrimidine deaminase / 5-amino-6-(5-phosphoribosylamino)uracil reductase: DehaBAV1_1001.
3) 5-Amino-6-(5'-phosphoribosylamino)uracil <=> 5-Amino-6-(5'-phospho-D-ribitylamino)uracil. 5-Amino-6-(5'-phospho-D-ribitylamino)uracil + NADP+ <=> 5-Amino-6-(5'-phosphoribosylamino)uracil + NADPH + H+ (R03458, EC 1.1.1.193). Catalysed by diaminohydroxyphosphoribosylaminopyrimidine deaminase / 5-amino-6-(5-phosphoribosylamino)uracil reductase: DehaBAV1_1001.
4) 5-Amino-6-(5'-phospho-D-ribitylamino)uracil <=> 5-Amino-6-(1-D-ribitylamino)uracil. Reaction R07280. No gene is listed for this step.
5) New starting compound: D-Ribulose 5-phosphate <=> L-3,4-Dihydroxybutan-2-one 4-phosphate. D-Ribulose 5-phosphate <=> L-3,4-Dihydroxybutan-2-one 4-phosphate + Formate (R07281, EC 4.1.99.12). Catalysed by 3,4-dihydroxy 2-butanone 4-phosphate synthase / GTP cyclohydrolase II: DehaBAV1_0999.
6) 5-Amino-6-(1-D-ribitylamino)uracil + L-3,4-Dihydroxybutan-2-one 4-phosphate <=> 6,7-Dimethyl-8-(D-ribityl)lumazine. 5-Amino-6-(1-D-ribitylamino)uracil + L-3,4-Dihydroxybutan-2-one 4-phosphate <=> 6,7-Dimethyl-8-(D-ribityl)lumazine + 2 H2O + Orthophosphate (R04457, EC 2.5.1.78). Catalysed by 6,7-dimethyl-8-ribityllumazine synthase: DehaBAV1_0998.
7) 6,7-Dimethyl-8-(D-ribityl)lumazine <=> Riboflavin. 2 6,7-Dimethyl-8-(D-ribityl)lumazine <=> Riboflavin + 5-Amino-6-(1-D-ribitylamino)uracil (R00066, EC 2.5.1.9). Catalysed by riboflavin synthase: DehaBAV1_1000.
8) Riboflavin <=> FMN. ATP + Riboflavin <=> ADP + FMN (R00549, EC 2.7.1.26). Catalysed by riboflavin kinase / FMN adenylyltransferase: DehaBAV1_0577.
9) FMN <=> FAD. ATP + FMN <=> Diphosphate + FAD (R00161, EC 2.7.7.2). Catalysed by riboflavin kinase / FMN adenylyltransferase: DehaBAV1_0577.

Reaction sequence 7 (genes listed for only part of it):
1) 5-Phospho-alpha-D-ribose 1-diphosphate <=> 1-(5-Phospho-D-ribosyl)-ATP. 1-(5-Phospho-D-ribosyl)-ATP + Diphosphate <=> ATP + 5-Phospho-alpha-D-ribose 1-diphosphate (R01071, EC 2.4.2.17). Catalysed by ATP phosphoribosyltransferase: DehaBAV1_0764.
2) 1-(5-Phospho-D-ribosyl)-ATP <=> Phosphoribosyl-AMP. Reaction R04035. No gene is listed for this step.
3) Phosphoribosyl-AMP <=> 5-(5-Phospho-D-ribosylaminoformimino)-1-(5-phosphoribosyl)-imidazole-4-carboxamide. Phosphoribosyl-AMP + H2O <=> 5-(5-Phospho-D-ribosylaminoformimino)-1-(5-phosphoribosyl)-imidazole-4-carboxamide (R04037, EC 3.5.4.19). Catalysed by phosphoribosyl-AMP cyclohydrolase: DehaBAV1_1140.
4) 5-(5-Phospho-D-ribosylaminoformimino)-1-(5-phosphoribosyl)-imidazole-4-carboxamide <=> N-(5'-Phospho-D-1'-ribulosylformimino)-5-amino-1-(5''-phospho-D-ribosyl)-4-imidazolecarboxamide (R04640, EC 5.3.1.16). Catalysed by phosphoribosylformimino-5-aminoimidazole carboxamide ribotide isomerase: DehaBAV1_1142.
5) N-(5'-Phospho-D-1'-ribulosylformimino)-5-amino-1-(5''-phospho-D-ribosyl)-4-imidazolecarboxamide <=> D-erythro-1-(Imidazol-4-yl)glycerol 3-phosphate. N-(5'-Phospho-D-1'-ribulosylformimino)-5-amino-1-(5''-phospho-D-ribosyl)-4-imidazolecarboxamide + L-Glutamine <=> D-erythro-1-(Imidazol-4-yl)glycerol 3-phosphate + 1-(5'-Phosphoribosyl)-5-amino-4-imidazolecarboxamide + L-Glutamate (R04558, EC 4.3.2.10). Catalysed by imidazole glycerol-phosphate synthase subunit HisF: DehaBAV1_0851, DehaBAV1_0958; imidazole glycerol-phosphate synthase subunit HisH: DehaBAV1_0961.
6) D-erythro-1-(Imidazol-4-yl)glycerol 3-phosphate <=> 3-(Imidazol-4-yl)-2-oxopropyl phosphate. D-erythro-1-(Imidazol-4-yl)glycerol 3-phosphate <=> 3-(Imidazol-4-yl)-2-oxopropyl phosphate + H2O (R03457, EC 4.2.1.19). Catalysed by imidazoleglycerol-phosphate dehydratase: DehaBAV1_0761.
7) 3-(Imidazol-4-yl)-2-oxopropyl phosphate <=> L-Histidinol phosphate. L-Histidinol phosphate + 2-Oxoglutarate <=> 3-(Imidazol-4-yl)-2-oxopropyl phosphate + L-Glutamate (R03243, EC 2.6.1.9). Catalysed by histidinol-phosphate aminotransferase: DehaBAV1_0625, DehaBAV1_0762.
8) L-Histidinol phosphate <=> L-Histidinol. Reaction R03013. No gene is listed for this step.
9) L-Histidinol <=> L-Histidinal. L-Histidinol + NAD+ <=> L-Histidinal + NADH + H+ (R03012, EC 1.1.1.23). Catalysed by histidinol dehydrogenase: DehaBAV1_0763.
10) L-Histidinal <=> L-Histidine. L-Histidinal + H2O + NAD+ <=> L-Histidine + NADH + H+ (R01163, EC 1.1.1.23). Catalysed by histidinol dehydrogenase: DehaBAV1_0763.

Reaction sequence 8 (genes listed for only part of it):
1) D-Glyceraldehyde 3-phosphate + Pyruvate <=> 1-Deoxy-D-xylulose 5-phosphate. Pyruvate + D-Glyceraldehyde 3-phosphate <=> 1-Deoxy-D-xylulose 5-phosphate + CO2 (R05636, EC 2.2.1.7). Catalysed by 1-deoxy-D-xylulose-5-phosphate synthase: DehaBAV1_0675.
2) 1-Deoxy-D-xylulose 5-phosphate <=> 2-C-Methyl-D-erythritol 4-phosphate. 2-C-Methyl-D-erythritol 4-phosphate + NADP+ <=> 1-Deoxy-D-xylulose 5-phosphate + NADPH + H+ (R05688, EC 1.1.1.267). Catalysed by 1-deoxy-D-xylulose-5-phosphate reductoisomerase: DehaBAV1_0353.
3) 2-C-Methyl-D-erythritol 4-phosphate <=> 4-(Cytidine 5'-diphospho)-2-C-methyl-D-erythritol. 2-C-Methyl-D-erythritol 4-phosphate + CTP <=> 4-(Cytidine 5'-diphospho)-2-C-methyl-D-erythritol + Diphosphate (R05633, EC 2.7.7.60). Catalysed by 2-C-methyl-D-erythritol 4-phosphate cytidylyltransferase: DehaBAV1_0053.
4) 4-(Cytidine 5'-diphospho)-2-C-methyl-D-erythritol <=> 2-Phospho-4-(cytidine 5'-diphospho)-2-C-methyl-D-erythritol. 4-(Cytidine 5'-diphospho)-2-C-methyl-D-erythritol + ATP <=> 2-Phospho-4-(cytidine 5'-diphospho)-2-C-methyl-D-erythritol + ADP (R05634, EC 2.7.1.148). Catalysed by 4-diphosphocytidyl-2-C-methyl-D-erythritol kinase: DehaBAV1_0384.
5) 2-Phospho-4-(cytidine 5'-diphospho)-2-C-methyl-D-erythritol <=> 2-C-Methyl-D-erythritol 2,4-cyclodiphosphate. 2-Phospho-4-(cytidine 5'-diphospho)-2-C-methyl-D-erythritol <=> 2-C-Methyl-D-erythritol 2,4-cyclodiphosphate + CMP (R05637, EC 4.6.1.12). Catalysed by 2-C-methyl-D-erythritol 2,4-cyclodiphosphate synthase: DehaBAV1_0054.
6) 2-C-Methyl-D-erythritol 2,4-cyclodiphosphate <=> 1-Hydroxy-2-methyl-2-butenyl 4-diphosphate. 2-C-Methyl-D-erythritol 2,4-cyclodiphosphate + 2 Reduced ferredoxin <=> 1-Hydroxy-2-methyl-2-butenyl 4-diphosphate + H2O + 2 Oxidized ferredoxin (R08689, EC 1.17.7.1). Catalysed by (E)-4-hydroxy-3-methylbut-2-enyl-diphosphate synthase: DehaBAV1_0351. Alternatively: 1-Hydroxy-2-methyl-2-butenyl 4-diphosphate + H2O + Oxidized flavodoxin <=> 2-C-Methyl-D-erythritol 2,4-cyclodiphosphate + Reduced flavodoxin (R10859, EC 1.17.7.3). Catalysed by (E)-4-hydroxy-3-methylbut-2-enyl-diphosphate synthase: DehaBAV1_0351.
7) 1-Hydroxy-2-methyl-2-butenyl 4-diphosphate <=> Isopentenyl diphosphate. 1-Hydroxy-2-methyl-2-butenyl 4-diphosphate + 2 Reduced ferredoxin + 2 H+ <=> Isopentenyl diphosphate + 2 Oxidized ferredoxin + H2O (R05884, EC 1.17.7.4). Catalysed by 4-hydroxy-3-methylbut-2-en-1-yl diphosphate reductase: DehaBAV1_1155.
8) Isopentenyl diphosphate <=> Dimethylallyl diphosphate. Reaction R01123. No gene is listed for this step.

Reaction sequence 9 (genes listed for only part of it):
1) Phosphoenolpyruvate + D-Erythrose 4-phosphate <=> 2-Dehydro-3-deoxy-D-arabino-heptonate 7-phosphate. Phosphoenolpyruvate + D-Erythrose 4-phosphate + H2O <=> 2-Dehydro-3-deoxy-D-arabino-heptonate 7-phosphate + Orthophosphate (R01826, EC 2.5.1.54). Catalysed by 3-deoxy-7-phosphoheptulonate synthase: DehaBAV1_0445, DehaBAV1_1276.
2) 2-Dehydro-3-deoxy-D-arabino-heptonate 7-phosphate <=> 3-Dehydroquinate. 2-Dehydro-3-deoxy-D-arabino-heptonate 7-phosphate <=> 3-Dehydroquinate + Orthophosphate (R03083, EC 4.2.3.4). Catalysed by 3-dehydroquinate synthase: DehaBAV1_0379, DehaBAV1_0444.
3) 3-Dehydroquinate <=> 3-Dehydroshikimate. 3-Dehydroquinate <=> 3-Dehydroshikimate + H2O (R03084, EC 4.2.1.10). Catalysed by 3-dehydroquinate dehydratase I: DehaBAV1_0443.
4) 3-Dehydroshikimate <=> Shikimate. Reaction R02413. No gene is listed for this step.
5) Shikimate <=> Shikimate 3-phosphate. ATP + Shikimate <=> ADP + Shikimate 3-phosphate (R02412, EC 2.7.1.71). Catalysed by shikimate kinase: DehaBAV1_0441.
6) Shikimate 3-phosphate <=> 5-O-(1-Carboxyvinyl)-3-phosphoshikimate. Phosphoenolpyruvate + Shikimate 3-phosphate <=> Orthophosphate + 5-O-(1-Carboxyvinyl)-3-phosphoshikimate (R03460, EC 2.5.1.19). Catalysed by 3-phosphoshikimate 1-carboxyvinyltransferase: DehaBAV1_0440.
7) 5-O-(1-Carboxyvinyl)-3-phosphoshikimate <=> Chorismate. 5-O-(1-Carboxyvinyl)-3-phosphoshikimate <=> Chorismate + Orthophosphate (R01714, EC 4.2.3.5). Catalysed by chorismate synthase: DehaBAV1_0439.

Reaction sequence 10 (genes listed for only part of it):
1) L-Aspartate <=> 4-Phospho-L-aspartate. Reaction R00480 (DehaBAV1_1378), as in step 1 of reaction sequence 2.
2) 4-Phospho-L-aspartate <=> L-Aspartate 4-semialdehyde. Reaction R02291 (DehaBAV1_0863), as in step 2 of reaction sequence 2.
3) L-Aspartate 4-semialdehyde <=> L-Homoserine. L-Homoserine + NAD+ <=> L-Aspartate 4-semialdehyde + NADH + H+ (R01773, EC 1.1.1.3). Catalysed by homoserine dehydrogenase: DehaBAV1_1016. Alternatively: L-Homoserine + NADP+ <=> L-Aspartate 4-semialdehyde + NADPH + H+ (R01775, EC 1.1.1.3). Catalysed by homoserine dehydrogenase: DehaBAV1_1016.
4) L-Homoserine <=> O-Phospho-L-homoserine. Reaction R01771. No gene is listed for this step.
5) O-Phospho-L-homoserine <=> L-Threonine. O-Phospho-L-homoserine + H2O <=> L-Threonine + Orthophosphate (R01466, EC 4.2.3.1). Catalysed by threonine synthase: DehaBAV1_1015.

Reaction sequence 11 (genes listed for only part of it):
1) Ammonia <=> L-Glutamine. ATP + L-Glutamate + Ammonia <=> ADP + Orthophosphate + L-Glutamine (R00253, EC 6.3.1.2). Catalysed by glutamine synthetase: DehaBAV1_0952.
2) L-Glutamine <=> Carbamoyl phosphate. 2 ATP + L-Glutamine + HCO3- + H2O <=> 2 ADP + Orthophosphate + L-Glutamate + Carbamoyl phosphate (R00575, EC 6.3.5.5). Catalysed by carbamoyl-phosphate synthase large subunit: DehaBAV1_1012; carbamoyl-phosphate synthase small subunit: DehaBAV1_1011.
3) Carbamoyl phosphate <=> L-Citrulline. Carbamoyl phosphate + L-Ornithine <=> Orthophosphate + L-Citrulline (R01398, EC 2.1.3.3). Catalysed by ornithine carbamoyltransferase: DehaBAV1_1203.
4) L-Citrulline <=> N-(L-Arginino)succinate. ATP + L-Citrulline + L-Aspartate <=> AMP + Diphosphate + N-(L-Arginino)succinate (R01954, EC 6.3.4.5). Catalysed by argininosuccinate synthase: DehaBAV1_1071.
5) N-(L-Arginino)succinate <=> L-Arginine. N-(L-Arginino)succinate <=> Fumarate + L-Arginine (R01086, EC 4.3.2.1). Catalysed by argininosuccinate lyase: DehaBAV1_1072.
6) L-Arginine <=> CO2 + Ammonia. Reaction R13308. No gene is listed for this step.

Reaction sequence 12 (genes listed for only part of it):
1) L-Valine <=> 3-Methyl-2-oxobutanoic acid. Reaction R01214 (DehaBAV1_0009), as in step 5 of reaction sequence 1.
2) 3-Methyl-2-oxobutanoic acid <=> 2-Dehydropantoate. 5,10-Methylenetetrahydrofolate + 3-Methyl-2-oxobutanoic acid + H2O <=> Tetrahydrofolate + 2-Dehydropantoate (R01226, EC 2.1.2.11). Catalysed by 3-methyl-2-oxobutanoate hydroxymethyltransferase: DehaBAV1_0727.
3) 2-Dehydropantoate <=> (R)-Pantoate. Reaction R02472. No gene is listed for this step.
4) New starting compound: L-Aspartate <=> beta-Alanine. L-Aspartate <=> beta-Alanine + CO2 (R00489, EC 4.1.1.11). Catalysed by aspartate 1-decarboxylase: DehaBAV1_0726.
5) (R)-Pantoate + beta-Alanine <=> Pantothenate. ATP + (R)-Pantoate + beta-Alanine <=> AMP + Diphosphate + Pantothenate (R02473, EC 6.3.2.1). Catalysed by pantoate--beta-alanine ligase: DehaBAV1_0728.

Further reactions:
  15-cis-Phytoene <=> all-trans-Phytofluene. 15-cis-Phytoene + Acceptor <=> all-trans-Phytofluene + Reduced acceptor (R09692, EC 1.3.99.28, 1.3.99.29, 1.3.99.31). Catalysed by phytoene desaturase: DehaBAV1_0731.
  all-trans-Phytofluene <=> all-trans-zeta-Carotene. all-trans-Phytofluene + Acceptor <=> all-trans-zeta-Carotene + Reduced acceptor (R04787, EC 1.3.99.28, 1.3.99.29, 1.3.99.31). Catalysed by phytoene desaturase: DehaBAV1_0731.
  all-trans-zeta-Carotene <=> all-trans-Neurosporene. all-trans-zeta-Carotene + Reduced acceptor + Oxygen <=> all-trans-Neurosporene + 2 H2O + Acceptor (R04798, EC 1.3.99.26, 1.3.99.28, 1.3.99.31). Catalysed by phytoene desaturase: DehaBAV1_0731.
  all-trans-Neurosporene <=> Lycopene. all-trans-Neurosporene + Reduced acceptor + Oxygen <=> Lycopene + Acceptor + 2 H2O (R04800, EC 1.3.99.26, 1.3.99.31). Catalysed by phytoene desaturase: DehaBAV1_0731.
  L-Glutamate <=> L-Glutamyl-tRNA(Glu). tRNA(Glu) + L-Glutamate + ATP <=> L-Glutamyl-tRNA(Glu) + Diphosphate + AMP (R05578, EC 6.1.1.17). Catalysed by glutamyl-tRNA synthetase: DehaBAV1_1176.
  Glycine <=> L-Serine. 5,10-Methylenetetrahydrofolate + Glycine + H2O <=> Tetrahydrofolate + L-Serine (R00945, EC 2.1.2.1). Catalysed by glycine hydroxymethyltransferase: DehaBAV1_0413.
  1,4-Dihydroxy-2-naphthoate + all-trans-Polyprenyl diphosphate <=> Demethylmenaquinol. all-trans-Polyprenyl diphosphate + 1,4-Dihydroxy-2-naphthoate <=> Demethylmenaquinol + Diphosphate + CO2 (R10757, EC 2.5.1.74). Catalysed by 1,4-dihydroxy-2-naphthoate polyprenyltransferase: DehaBAV1_0380.

This pathway is Biosynthesis of secondary metabolites - Dehalococcoides mccartyi BAV1.
KEGG pathway deb01110
Class: Pathway map
